AGORA2 Escherichia coli KTE204: Pyrimidine synthesis
Organism: Escherichia coli KTE204
23 reactions and 21 genes.

1. Carbamoyl-Phosphate Synthase (Glutamine-Hydrolysing), EC 6.3.5.5
   2 ATP + L-glutamine + H2O + Bicarbonate → 2 ADP + Carbamoyl phosphate + L-glutamate + 2 H+ + phosphate  (cytosol)
   Genes: 1181750.3.4903_4.peg or 1181750.3.4904_1.peg
   Rhea 18636; KEGG R00575; MetaNetX MNXR96485

2. aspartate carbamoyltransferase, EC 2.1.3.2
   L-aspartate + Carbamoyl phosphate → N-Carbamoyl-L-aspartate + H+ + phosphate  (cytosol)
   Genes: 1181750.3.4643_5.peg
   Rhea 20016; KEGG R01397; MetaNetX MNXR96080

3. Dihydroorotase, EC 3.5.2.3
   (S)-dihydroorotate + H2O ⇌ N-Carbamoyl-L-aspartate + H+  (cytosol)
   Genes: 1181750.3.960_6.peg
   Rhea 24299; KEGG R01993; MetaNetX MNXR97428

4. CTP Synthase (Glutamine), EC 6.3.4.2
   ATP + L-glutamine + H2O + UTP → ADP + CTP + L-glutamate + 2 H+ + phosphate  (cytosol)
   Genes: 1181750.3.2702_19.peg
   Rhea 26429; KEGG R00573; MetaNetX MNXR96945

5. dihydoorotic acid dehydrogenase (quinone8), EC 1.3.5.2
   (S)-dihydroorotate + Ubiquinone-8 → Orotate + Ubiquinol-8  (cytosol)
   Genes: 1181750.3.851_7.peg
   MetaNetX MNXR68704

6. Orotidine-5-phosphate pyrophosphate phosphoribosyltransferase, EC 2.4.2.10
   Orotate + 5-Phospho-alpha-D-ribose 1-diphosphate → Orotidine 5-phosphate + Diphosphate  (cytosol)
   Genes: 1181750.3.3985_13.peg
   MetaNetX MNXR69599

7. Orotidine-5-Phosphate Decarboxylase, EC 4.1.1.23
   H+ + Orotidine 5-phosphate → CO2 + UMP  (cytosol)
   Genes: 1181750.3.1311_14.peg
   Rhea 11599; KEGG R00965; MetaNetX MNXR102190

8. dihydroorotic acid (menaquinone-8), EC 1.3.5.2
   (S)-dihydroorotate + Menaquinone 8 → Menaquinol 8 + Orotate  (cytosol)
   Genes: 1181750.3.851_7.peg
   MetaNetX MNXR26702

9. Uridine Kinase (ATP:Uridine), EC 2.7.1.213, 2.7.1.48
   ATP + Uridine → ADP + H+ + UMP  (cytosol)
   Genes: A15I_RS14515 or WP_001295424.1 or (A15I_RS11040 or WP_000808352.1)
   KEGG R00964; MetaNetX MNXR105162

10. cytidine kinase (dCTP:Cytidine), EC 2.7.1.48
   Cytidine + dCTP → CMP + dCDP + H+  (cytosol)
   Genes: A15I_RS14515 or (WP_000808352.1 or A15I_RS11040)
   MetaNetX MNXR73903

11. cytidine kinase (dUTP:Cytidine), EC 2.7.1.48
   Cytidine + dUTP → CMP + dUDP + H+  (cytosol)
   Genes: A15I_RS14515 or (WP_000808352.1 or A15I_RS11040)
   MetaNetX MNXR73904

12. cytidine kinase (dATP:Cytidine), EC 2.7.1.48
   Cytidine + dATP → CMP + dADP + H+  (cytosol)
   Genes: A15I_RS14515 or (WP_000808352.1 or A15I_RS11040)
   MetaNetX MNXR59265

13. cytidine kinase (dGTP:Cytidine), EC 2.7.1.48
   Cytidine + dGTP → CMP + dGDP + H+  (cytosol)
   Genes: A15I_RS14515 or (WP_000808352.1 or A15I_RS11040)
   MetaNetX MNXR73843

14. cytidine kinase (dTTP:Cytidine), EC 2.7.1.48
   Cytidine + dTTP → CMP + dTDP + H+  (cytosol)
   Genes: A15I_RS14515 or (A15I_RS11040 or WP_000808352.1)
   MetaNetX MNXR73844

15. uridine kinase (GTP:Uridine), EC 2.7.1.48
   GTP + Uridine → GDP + H+ + UMP  (cytosol)
   Genes: A15I_RS14515 or WP_001295424.1 or (WP_000808352.1 or A15I_RS11040)
   KEGG R00968; MetaNetX MNXR105163

16. uridine kinase (ITP:Uridine), EC 2.7.1.48
   ITP(3-) + Uridine → H+ + IDP(3-) + UMP  (cytosol)
   Genes: A15I_RS14515 or WP_001295424.1 or (WP_000808352.1 or A15I_RS11040)
   KEGG R00970; MetaNetX MNXR105164

17. uridine kinase (UTP:Uridine), EC 2.7.1.48
   Uridine + UTP → H+ + UDP + UMP  (cytosol)
   Genes: A15I_RS14515 or (A15I_RS11040 or WP_000808352.1)
   MetaNetX MNXR73712

18. uridine kinase (dCTP:Uridine), EC 2.7.1.48
   dCTP + Uridine → dCDP + H+ + UMP  (cytosol)
   Genes: A15I_RS14515 or (WP_000808352.1 or A15I_RS11040)
   MetaNetX MNXR73895

19. uridine kinase (dUTP:Uridine), EC 2.7.1.48
   dUTP + Uridine → dUDP + H+ + UMP  (cytosol)
   Genes: A15I_RS14515 or (WP_000808352.1 or A15I_RS11040)
   MetaNetX MNXR73896

20. uridine kinase (dATP:Uridine), EC 2.7.1.48
   dATP + Uridine → dADP + H+ + UMP  (cytosol)
   Genes: A15I_RS14515 or (WP_000808352.1 or A15I_RS11040)
   MetaNetX MNXR59266

21. uridine kinase (dGTP:Uridine), EC 2.7.1.48
   dGTP + Uridine → dGDP + H+ + UMP  (cytosol)
   Genes: A15I_RS14515 or (WP_000808352.1 or A15I_RS11040)
   MetaNetX MNXR73814

22. uridine kinase (dTTP:Uridine), EC 2.7.1.48
   dTTP + Uridine → dTDP + H+ + UMP  (cytosol)
   Genes: A15I_RS14515 or (A15I_RS11040 or WP_000808352.1)
   MetaNetX MNXR73845

23. yUMP synthetase, EC 4.2.1.70
   alpha-D-Ribose 5-phosphate + uracil ⇌ H2O + Pseudouridine 5-phosphate  (cytosol)
   Genes: (A15I_RS13285 and A15I_RS07630) or (A15I_RS18800 and A15I_RS12025 and A15I_RS17930 and A15I_RS13945 and A15I_RS00725 and (WP_000846342.1 or A15I_RS19360))
   MetaNetX MNXR70083